Cofactor and Prosthetic Group Biosynthesis in Leuconostoc carnosum JB16
Subsystem of EMBL GEMs Leuconostoc carnosum JB16, a genome-scale metabolic model of Leuconostoc carnosum JB16. It holds 57 reactions and 44 genes.
The model file names no subsystems; reactions are grouped by the subsystem or pathway that their identifiers have in BiGG, VMH, KEGG or MetaCyc, so a group may be only a fragment of its pathway.

- 2-Demethylmenaquinol 8 + S-Adenosyl-L-methionine => S-Adenosyl-L-homocysteine + H+ + Menaquinol 8 in the cytosol. S-adenosylmethione:2-demthylmenaquinole methyltransferase (menaquinone 8) (EC 2.1.1.163), no gene assigned.
- ATP + Dihydropteroate + L-Glutamate => ADP + 7,8-Dihydrofolate + H+ + Phosphate in the cytosol. Dihydrofolate synthase (EC 6.3.2.17), encoded by WP_014974202.1.
- 7,8-Dihydrofolate + H+ + NADPH <=> NADP+ + 5,6,7,8-Tetrahydrofolate in the cytosol. Dihydrofolate reductase (EC 1.5.1.3), encoded by WP_014974441.1.
- Oxidized glutathione + H+ + NADPH <=> 2 Reduced glutathione + NADP+ in the cytosol. Glutathione oxidoreductase (EC 1.8.1.7), encoded by Q5R05_RS05040 [WP_003643772_1] or WP_014974979.1.
- GTP + H2O => 2-Amino-4-hydroxy-6-(erythro-1,2,3-trihydroxypropyl)dihydropteridine triphosphate + Formate + H+ in the cytosol. GTP cyclohydrolase I (EC 3.5.4.16), no gene assigned.
- 2-Amino-4-hydroxy-6-(erythro-1,2,3-trihydroxypropyl)dihydropteridine triphosphate + H2O => Dihydroneopterin monophosphate + H+ + Diphosphate in the cytosol. Dihydroneopterin triphosphate pyrophosphatase (EC 3.6.1.67), encoded by Q5R05_RS02170 [WP_014973868_1] or recQ [WP_014974993_1].
- Dihydroneopterin monophosphate + H2O => Dihydroneopterin + Phosphate in the cytosol. Dihydroneopterin monophosphate dephosphorylase (EC 3.6.1.-), encoded by recQ [WP_014974993_1].
- ATP + GTP => AMP + Guanosine 3'-diphosphate 5'-triphosphate + H+ in the cytosol. GTP diphosphokinase (EC 2.7.6.5), encoded by Q5R05_RS03300 [WP_014974079_1] or WP_014974152.1.
- Guanosine 3'-diphosphate 5'-triphosphate + H2O => H+ + Phosphate + Guanosine 3',5'-bis(diphosphate) in the cytosol. Guanosine-5'-triphosphate,3'-diphosphate diphosphatase (EC 3.6.1.40), encoded by Q5R05_RS01250 [WP_014973745_1].
- H2O + Guanosine 3',5'-bis(diphosphate) => GDP + Diphosphate in the cytosol. Guanosine-3',5'-bis(diphosphate) 3'-diphosphatase (EC 3.1.7.2), no gene assigned.
- 4-Methyl-5-(2-hydroxyethyl)-thiazole + ATP => 4-Methyl-5-(2-phosphoethyl)-thiazole + ADP + H+ in the cytosol. Hydroxyethylthiazole kinase (EC 2.7.1.50), encoded by WP_014974370.1 or WP_014974844.1.
- 2-Methyl-4-amino-5-hydroxymethylpyrimidine diphosphate + 4-Methyl-5-(2-phosphoethyl)-thiazole + H+ => Diphosphate + Thiamin monophosphate in the cytosol. Thiamine-phosphate diphosphorylase (EC 2.5.1.3), encoded by WP_014974795.1 or WP_014974842.1 or WP_014974843.1.
- ATP + Thiamin monophosphate => ADP + Thiamine diphosphate in the cytosol. Thiamine-phosphate kinase (EC 2.7.4.16), no gene assigned.
- H2O + Thiamine diphosphate => H+ + Phosphate + Thiamin monophosphate in the cytosol. Thiamin pyrophosphatase (EC 3.6.1.15), encoded by Q5R05_RS06130 [WP_014974515_1].
- 2 H2O + Thiamine diphosphate => H+ + 2 Phosphate + Thiamin in the cytosol. Acidphosphatase (EC 3.1.3.2), no gene assigned.
- 4-Amino-5-hydroxymethyl-2-methylpyrimidine + ATP => 4-Amino-2-methyl-5-phosphomethylpyrimidine + ADP + H+ in the cytosol. Hydroxymethylpyrimidine kinase (ATP) (EC 2.7.1.49), encoded by WP_014974258.1 or WP_014974843.1.
- 4-Amino-2-methyl-5-phosphomethylpyrimidine + ATP => 2-Methyl-4-amino-5-hydroxymethylpyrimidine diphosphate + ADP in the cytosol. Phosphomethylpyrimidine kinase (EC 2.7.4.7), encoded by WP_014974258.1 or WP_014974843.1.
- 2-Methyl-4-amino-5-hydroxymethylpyrimidine diphosphate + H2O => 4-Amino-2-methyl-5-phosphomethylpyrimidine + H+ + Phosphate in the cytosol. 2-Methyl-4-amino-5-hydroxymethylpyrimidine diphosphatase, encoded by Q5R05_RS06130 [WP_014974515_1] or WP_014974675.1.
- Chorismate <=> Isochorismate in the cytosol. Isochorismate synthase (EC 5.4.4.2), encoded by WP_014974260.1.
- Isopentenyl diphosphate <=> Dimethylallyl diphosphate in the cytosol. Isopentenyl-diphosphate D-isomerase (EC 5.3.3.2), encoded by WP_014974507.1 or WP_014974947.1.
- Dimethylallyl diphosphate + Isopentenyl diphosphate => Geranyl diphosphate + Diphosphate in the cytosol. Dimethylallyltranstransferase (EC 2.5.1.1), encoded by WP_014974646.1.
- Geranyl diphosphate + Isopentenyl diphosphate => Farnesyl diphosphate + Diphosphate in the cytosol. Geranyltranstransferase (EC 2.5.1.10), encoded by WP_014974646.1.
- Farnesyl diphosphate + 5 Isopentenyl diphosphate => All-trans-Octaprenyl diphosphate + 5 Diphosphate in the cytosol. Octaprenyl pyrophosphate synthase (EC 2.5.1.90), no gene assigned.
- 1,4-Dihydroxy-2-naphthoate + All-trans-Octaprenyl diphosphate => 2-Demethylmenaquinone 8 + CO2 + H+ + Diphosphate in the cytosol. 1,4-dihydroxy-2-naphthoate octaprenyltransferase, encoded by Q5R05_RS01760 [WP_014973845_1].
- Farnesyl diphosphate + 8 Isopentenyl diphosphate => 8 Diphosphate + Undecaprenyl diphosphate in the cytosol. Undecaprenyl diphosphate synthase (EC 2.5.1, 2.5.1.31, 2.5.1.), no gene assigned.
- 3-Methyl-2-oxobutanoate + H2O + 5,10-Methylenetetrahydrofolate => 2-Dehydropantoate + 5,6,7,8-Tetrahydrofolate in the cytosol. 3-methyl-2-oxobutanoate hydroxymethyltransferase (EC 2.1.2.11), no gene assigned.
- 2-Dehydropantoate + H+ + NADPH => NADP+ + (R)-Pantoate in the cytosol. 2-dehydropantoate 2-reductase (EC 1.1.1.169), encoded by ilvC [WP_014974943_1] or Q5R05_RS03265 [WP_041773144_1].
- Beta-Alanine + ATP + (R)-Pantoate => AMP + H+ + (R)-Pantothenate + Diphosphate in the cytosol. Pantothenate synthase (EC 6.3.2.1), no gene assigned.
- ATP + (R)-Pantothenate => D-4'-Phosphopantothenate + ADP + H+ in the cytosol. Pantothenate kinase (EC 2.7.1.33), encoded by Q5R05_RS00735 [WP_014973669_1].
- H2O + NAD+ => AMP + 2 H+ + NMN in the cytosol. NAD diphosphatase (EC 3.6.1.9), encoded by WP_014974650.1.
- ATP + H+ + NMN => NAD+ + Diphosphate in the cytosol. Nicotinamide-nucleotide adenylyltransferase (EC 2.7.7.18), encoded by WP_014974614.1 or WP_014974729.1.
- H2O + NMN => Ammonium + Nicotinate D-ribonucleotide in the cytosol. Nicotinamide-nucleotide amidase (EC 3.5.1.42), no gene assigned.
- ATP + NAD+ => ADP + H+ + NADP+ in the cytosol. NAD kinase (EC 2.7.1.23), encoded by Q5R05_RS03305 [WP_014974080_1].
- H2O + NAD+ => ADPribose + H+ + Nicotinamide in the cytosol. NAD nucleosidase (EC 3.5.1.-), no gene assigned.
- ATP + Deamino-NAD+ + Ammonium => AMP + H+ + NAD+ + Diphosphate in the cytosol. NAD synthase (nh3) (EC 6.3.1.5), encoded by WP_014974625.1.
- N-((R)-4-Phosphopantothenoyl)-L-cysteine + H+ => CO2 + Pantetheine 4'-phosphate in the cytosol. Phosphopantothenoylcysteine decarboxylase (EC 4.1.1.36), encoded by WP_014974208.1.
- ATP + H+ + Pantetheine 4'-phosphate => Dephospho-CoA + Diphosphate in the cytosol. Pantetheine-phosphate adenylyltransferase (EC 2.7.7.3), encoded by WP_014974635.1.
- ATP + Dephospho-CoA => ADP + CoA + H+ in the cytosol. Dephospho-CoA kinase (EC 2.7.1.24), encoded by WP_014974786.1.
- ATP + Riboflavin => ADP + FMN + H+ in the cytosol. Riboflavin kinase (EC 2.7.1.26), encoded by WP_014974168.1.
- ATP + FMN + H+ => FAD + Diphosphate in the cytosol. FMN adenylyltransferase (EC 2.7.7.2), encoded by WP_014974168.1.
- FMN + H+ + NADH => Reduced FMN + NAD+ in the cytosol. FMN reductase (EC 1.5.1.42), encoded by Q5R05_RS02635 [WP_014973954_1] or Q5R05_RS00720 [WP_041773121_1].
- FMN + H+ + NADPH => Reduced FMN + NADP+ in the cytosol. FMN reductase (EC 1.5.1.39), encoded by Q5R05_RS02635 [WP_014973954_1].
- ATP + N Ribosylnicotinamide C11H15N2O5 => ADP + H+ + NMN in the cytosol. Ribosylnicotinamide kinase (EC 2.7.1.22), encoded by WP_014974614.1 or WP_014975019.1.
- 2-Succinyl-6-hydroxy-2,4-cyclohexadiene-1-carboxylate => H2O + O-Succinylbenzoate in the cytosol. O-succinylbenzoate-CoA synthase (EC 4.2.1.113), encoded by WP_014974263.1.
- ATP + CoA + O-Succinylbenzoate => AMP + Diphosphate + O-Succinylbenzoyl-CoA in the cytosol. O-succinylbenzoate-CoA ligase (EC 6.2.1.26), encoded by WP_014973577.1.
- H+ + O-Succinylbenzoyl-CoA => 1,4-dihydroxy-2-napthoyl-CoA + H2O in the cytosol. 1,4-dihydroxy-2-napthoyl-CoA synthase, no gene assigned.
- 1,4-dihydroxy-2-napthoyl-CoA + H2O => CoA + 1,4-Dihydroxy-2-naphthoate + H+ in the cytosol. 1,4-dihydroxy-2-napthoyl-CoA thioesterase, no gene assigned.
- 4-Hydroxy-L-threonine + ATP => ADP + H+ + O-Phospho-4-hydroxy-L-threonine in the cytosol. 4-Hydroxy-L-threonine kinase (EC 2.7.1), no gene assigned.
- H2O + O-Phospho-4-hydroxy-L-threonine => 4-Hydroxy-L-threonine + Phosphate in the cytosol. 4-Hydroxy-L-threonine synthase (EC 4.2.3.1), encoded by WP_014974415.1.
- D-Alanine + Pyridoxal 5'-phosphate => Pyridoxamine 5'-phosphate + Pyruvate in the cytosol. D-alanine transaminase, encoded by glyA [WP_014974414_1].
- H2O + Pyridoxamine 5'-phosphate => Phosphate + Pyridoxamine in the cytosol. Hypothetical enyme (EC 3.1.3.74), encoded by WP_014973566.1.
- H2O + O2 + Pyridoxamine 5'-phosphate => Hydrogen peroxide + Ammonium + Pyridoxal 5'-phosphate in the cytosol. Pyridoxamine 5'-phosphate oxidase (EC 1.4.3.5), no gene assigned.
- L-Alanine + Pyridoxal 5'-phosphate => Pyridoxamine 5'-phosphate + Pyruvate in the cytosol. Alanine transaminase, encoded by glyA [WP_014974414_1].
- H2O + Pyridoxal 5'-phosphate => Phosphate + Pyridoxal in the cytosol. Pyridoxal 5-phosphate phosphatase (EC 3.1.3.74), encoded by WP_014973566.1 or WP_014973597.1 or WP_014974675.1 or WP_014974940.1.
- ATP + Pyridoxal => ADP + H+ + Pyridoxal 5'-phosphate in the cytosol. Pyridoxal kinase (EC 2.7.1.35), no gene assigned.
- H2O + Pyridoxine 5'-phosphate => Phosphate + Pyridoxine in the cytosol. Pyridoxine 5-phosphate phosphatase (EC 3.1.3.74), encoded by WP_014973566.1 or WP_014973597.1.
- ATP + Pyridoxine => ADP + H+ + Pyridoxine 5'-phosphate in the cytosol. Pyridoxine kinase (EC 2.7.1.35), no gene assigned.